One subsystem of DSM27147_S345.asm1 (Gibbons-Lab/2023_cdiff_venturelli), a genome-scale metabolic model of an organism or community that the file does not name: 11 reactions and 1 gene.
The model file names no subsystems; reactions are grouped by the subsystem or pathway that their identifiers have in BiGG, VMH, KEGG or MetaCyc, so a group may be only a fragment of its pathway.

1. Ampicilin  transport out via proton antiport TtgABC system  periplasmexternal
   Ampicillin [periplasm] + H+ [periplasm] → Ampicillin [extracellular space] + H+ [cytosol]
   Genes: DSM27147_S345_k141_12_163

2. Chloramphenicol extrusion
   Chloramphenicol [cytosol] + H+ [periplasm] → Chloramphenicol [extracellular space] + H+ [cytosol]
   Genes: DSM27147_S345_k141_12_163

3. Indole transport out via proton antiport  cytosolexternal
   H+ [periplasm] + Indole [cytosol] → H+ [cytosol] + Indole [extracellular space]
   Genes: DSM27147_S345_k141_12_163

4. Indole transport out via proton antiport  periplasmexternal
   H+ [periplasm] + Indole [periplasm] → H+ [cytosol] + Indole [extracellular space]
   Genes: DSM27147_S345_k141_12_163

5. M xylene  transport out via proton antiport  cytosolexternal
   H+ [periplasm] + M-Xylene [cytosol] → H+ [cytosol] + M-Xylene [extracellular space]
   Genes: DSM27147_S345_k141_12_163

6. M xylene transport out via proton antiport  periplasmexternal
   H+ [periplasm] + M-Xylene [periplasm] → H+ [cytosol] + M-Xylene [extracellular space]
   Genes: DSM27147_S345_k141_12_163

7. P xylene  transport out via proton antiport  cytosolexternal
   H+ [periplasm] + P-methyltoluene [cytosol] → H+ [cytosol] + P-methyltoluene [extracellular space]
   Genes: DSM27147_S345_k141_12_163

8. P xylene transport out via proton antiport  periplasmexternal
   H+ [periplasm] + P-methyltoluene [periplasm] → H+ [cytosol] + P-methyltoluene [extracellular space]
   Genes: DSM27147_S345_k141_12_163

9. Toluene  transport out via proton antiport  cytosolexternal
   H+ [periplasm] + Toluene [cytosol] → H+ [cytosol] + Toluene [extracellular space]
   Genes: DSM27147_S345_k141_12_163

10. Toluene transport out via proton antiport  periplasmexternal
   H+ [periplasm] + Toluene [periplasm] → H+ [cytosol] + Toluene [extracellular space]
   Genes: DSM27147_S345_k141_12_163

11. Tetracycline transport via TtgABC  system
   H+ [periplasm] + Tetracycline [cytosol] → H+ [cytosol] + Tetracycline [extracellular space]
   Genes: DSM27147_S345_k141_12_163

Subsystem: Transport, solvent extrusion